AGORA 1.03 Hafnia alvei BIDMC 31: Fatty acid oxidation
Organism: Hafnia alvei BIDMC 31
9 reactions and 13 genes.

1. acetyl-CoA C-acyltransferase (butanoyl-CoA) (r), EC 2.3.1.16, 2.3.1.9
   Acetyl-CoA + Butanoyl-CoA <=> 3-Oxohexanoyl-CoA + Coenzyme A  (cytosol)
   Genes: (g.209992.CDS.2107 or g.209992.CDS.3003 or g.209992.CDS.2581 or g.209992.CDS.4699 or g.209992.CDS.1334) or (g.209992.CDS.2581 or g.209992.CDS.4699 or g.209992.CDS.1445 or g.209992.CDS.3003 or g.209992.CDS.2107 or g.209992.CDS.1334 or g.209992.CDS.1518)

2. acetyl-CoA C-acyltransferase (hexanoyl-CoA) (r), EC 2.3.1.9
   Acetyl-CoA + Hexanoyl-CoA (n-C6:0CoA) <=> 3-Oxooctanoyl-CoA + Coenzyme A  (cytosol)
   Genes: g.209992.CDS.1334 or g.209992.CDS.2107 or g.209992.CDS.3003 or g.209992.CDS.2581 or g.209992.CDS.4699

3. acetyl-CoA C-acyltransferase (octanoyl-CoA) (r), EC 2.3.1.16, 2.3.1.9
   Acetyl-CoA + Octanoyl-CoA (n-C8:0CoA) <=> 3-Oxodecanoyl-CoA + Coenzyme A  (cytosol)
   Genes: g.209992.CDS.1334 or g.209992.CDS.3003 or g.209992.CDS.2107 or g.209992.CDS.4699 or g.209992.CDS.2581

4. acetyl-CoA C-acyltransferase (decanoyl-CoA) (r), EC 2.3.1.9
   Acetyl-CoA + Decanoyl-CoA (n-C10:0CoA) <=> 3-Oxododecanoyl-CoA + Coenzyme A  (cytosol)
   Genes: g.209992.CDS.1334 or g.209992.CDS.4699 or g.209992.CDS.2581 or g.209992.CDS.3003 or g.209992.CDS.2107

5. acetyl-CoA C-acyltransferase (dodecanoyl-CoA) (r), EC 2.3.1.16, 2.3.1.9
   Acetyl-CoA + Dodecanoyl-CoA (n-C12:0CoA) <=> 3-Oxotetradecanoyl-CoA + Coenzyme A  (cytosol)
   Genes: g.209992.CDS.4699 or g.209992.CDS.2581 or g.209992.CDS.2107 or g.209992.CDS.3003 or g.209992.CDS.1334

6. acetyl-CoA C-acyltransferase (tetradecanoyl-CoA) (r), EC 2.3.1.155, 2.3.1.16, 2.3.1.9
   Acetyl-CoA + Tetradecanoyl-CoA (n-C14:0CoA) <=> 3-oxopalmitoyl-CoA(4-) + Coenzyme A  (cytosol)
   Genes: g.209992.CDS.3003 or g.209992.CDS.2107 or g.209992.CDS.4699 or g.209992.CDS.2581 or g.209992.CDS.1334

7. fatty-acyl-ACP hydrolase, EC 3.1.2.21
   Water + Octanoyl-ACP (n-C8:0ACP) => acyl carrier protein + proton + octanoate (n-C8:0)  (cytosol)
   Genes: g.209992.CDS.4229 or g.209992.CDS.2436

8. Acetyl Coenzyme A Acp Transacylase, EC 2.3.1.-, 2.3.1.179, 2.3.1.180
   acyl carrier protein + Acetyl-CoA <=> Acetyl-ACP + Coenzyme A  (cytosol)
   Genes: g.209992.CDS.1624 and (g.209992.CDS.1079 or g.209992.CDS.1313)

9. Malonyl Coenzyme A-Acp Transacylase, EC 2.3.1.-, 2.3.1.0, 2.3.1.39
   acyl carrier protein + Malonyl-CoA <=> Coenzyme A + Malonyl-[acyl-carrier protein]  (cytosol)
   Genes: g.209992.CDS.1652